model (SysBioChalmers/EnzymeConstrained_humanModels): Fatty acid elongation (even-chain)
Organism: Homo sapiens
20 reactions and 11 genes.

1. Very-Long-Chain 3-Oxoacyl Coenzyme A Synthase (HMR_2190), EC 2.3.1.199
   H+ + malonyl-CoA + palmitoyl-CoA => 3-oxooctadecanoyl-CoA + CO2 + CoA  (cytosol)
   Genes: ELOVL5 or ELOVL1 or ELOVL7 or ELOVL6 or ELOVL2
   Evidence: PMID 16564093, 19505953, 17583696, 12032166, 11567032

2. HMR_2191, EC 1.1.1.330
   3-oxooctadecanoyl-CoA + H+ + NADPH => 3-hydroxyoctadecanoyl-CoA + NADP+  (cytosol)
   Genes: HSD17B12
   Evidence: PMID 10479480, 12482854

3. Very-Long-Chain (3R)-3-Hydroxyacyl Coenzyme A Dehydratase (HMR_2193), EC 4.2.1.134
   3-hydroxyoctadecanoyl-CoA => (2E)-octadecenoyl-CoA + H2O  (cytosol)
   Genes: HACD3 or HIGD2A or HACD1 or HACD2
   Evidence: PMID 16564093, 4379659

4. HMR_2194, EC 1.3.1.93
   (2E)-octadecenoyl-CoA + H+ + NADPH => NADP+ + stearoyl-CoA  (cytosol)
   Genes: TECR
   Evidence: PMID 12482854, 10479480

5. HMR_2201, EC 2.3.1.199
   H+ + malonyl-CoA + stearoyl-CoA => 3-oxoeicosanoyl-CoA + CO2 + CoA  (cytosol)
   Genes: ELOVL5 or ELOVL1 or ELOVL7 or ELOVL6 or ELOVL2
   Evidence: PMID 10479480

6. HMR_2202, EC 1.1.1.330
   3-oxoeicosanoyl-CoA + H+ + NADPH => 3-hydroxyeicosanoyl-CoA + NADP+  (cytosol)
   Genes: HSD17B12
   Evidence: PMID 10479480

7. HMR_2203, EC 4.2.1.134
   3-hydroxyeicosanoyl-CoA => (2E)-eicosenoyl-CoA + H2O  (cytosol)
   Genes: HACD3 or HIGD2A or HACD1 or HACD2
   Evidence: PMID 10479480

8. HMR_2204, EC 1.3.1.93
   (2E)-eicosenoyl-CoA + H+ + NADPH => eicosanoyl-CoA + NADP+  (cytosol)
   Genes: TECR
   Evidence: PMID 10479480

9. HMR_2205, EC 2.3.1.199
   eicosanoyl-CoA + H+ + malonyl-CoA => 3-oxodocosanoyl-CoA + CO2 + CoA  (cytosol)
   Genes: ELOVL5 or ELOVL1 or ELOVL7 or ELOVL6 or ELOVL2
   Evidence: PMID 10479480, 19826053

10. HMR_2208, EC 1.1.1.330
   3-oxodocosanoyl-CoA + H+ + NADPH => 3-hydroxydocosanoyl-CoA + NADP+  (cytosol)
   Genes: HSD17B12
   Evidence: PMID 10479480

11. HMR_2209, EC 4.2.1.134
   3-hydroxydocosanoyl-CoA => (2E)-docosenoyl-CoA + H2O  (cytosol)
   Genes: HACD3 or HIGD2A or HACD1 or HACD2
   Evidence: PMID 10479480

12. Very-Long-Chain Enoyl Coenzyme A Reductase (HMR_2210), EC 1.3.1.93
   (2E)-docosenoyl-CoA + H+ + NADPH => docosanoyl-CoA + NADP+  (cytosol)
   Genes: TECR
   Evidence: PMID 10479480

13. Very-Long-Chain 3-Oxoacyl Coenzyme A Synthase (HMR_2211), EC 2.3.1.199
   docosanoyl-CoA + H+ + malonyl-CoA => 3-oxotetracosanoyl-CoA + CO2 + CoA  (cytosol)
   Genes: ELOVL5 or ELOVL1 or ELOVL7 or ELOVL6 or ELOVL2
   Evidence: PMID 10479480

14. HMR_2212, EC 1.1.1.330
   3-oxotetracosanoyl-CoA + H+ + NADPH => 3-hydroxytetracosanoyl-CoA + NADP+  (cytosol)
   Genes: HSD17B12
   Evidence: PMID 10479480

15. HMR_2213, EC 4.2.1.134
   3-hydroxytetracosanoyl-CoA => (2E)-tetracosenoyl-CoA + H2O  (cytosol)
   Genes: HACD3 or HIGD2A or HACD1 or HACD2
   Evidence: PMID 10479480

16. HMR_2214, EC 1.3.1.93
   (2E)-tetracosenoyl-CoA + H+ + NADPH => NADP+ + tetracosanoyl-CoA  (cytosol)
   Genes: TECR
   Evidence: PMID 10479480

17. Very-Long-Chain 3-Oxoacyl Coenzyme A Synthase (HMR_2215), EC 2.3.1.199
   H+ + malonyl-CoA + tetracosanoyl-CoA => 3-oxohexacosanoyl-CoA + CO2 + CoA  (cytosol)
   Genes: ELOVL5 or ELOVL1 or ELOVL7 or ELOVL6 or ELOVL2
   Evidence: PMID 18728184, 16036915

18. Very-Long-Chain 3-Oxoacyl Coenzyme A Reductase (HMR_2217), EC 1.1.1.330
   3-oxohexacosanoyl-CoA + H+ + NADPH => 3-hydroxyhexacosanoyl-CoA + NADP+  (cytosol)
   Genes: HSD17B12

19. Very-Long-Chain (3R)-3-Hydroxyacyl Coenzyme A Dehydratase (HMR_2218), EC 4.2.1.134
   3-hydroxyhexacosanoyl-CoA => (2E)-hexacosenoyl-CoA + H2O  (cytosol)
   Genes: HACD3 or HIGD2A or HACD1 or HACD2

20. Very-Long-Chain Enoyl Coenzyme A Reductase (HMR_2219), EC 1.3.1.93
   (2E)-hexacosenoyl-CoA + H+ + NADPH => hexacosanoyl-CoA + NADP+  (cytosol)
   Genes: TECR

Genes: ELOVL5, ELOVL1, ELOVL7, ELOVL6, ELOVL2, HSD17B12, HACD3, HIGD2A, HACD1, HACD2, TECR